AGORA2 Campylobacter coli LMG 9853: Purine catabolism
Organism: Campylobacter coli LMG 9853
10 reactions and 6 genes.

reaction | equation | compartment | EC | gene rule | PMID
5AIZCDC: 5aizc decarboxylase | 5-amino-1-(5-phospho-D-ribosyl)imidazole-4-carboxylate + H+ -> 5-amino-1-(5-phospho-D-ribosyl)imidazole + CO2 | cytosol | 4.1.1.21 | (unknown gene and CCO81_RS03025) or CCO81_RS03025 | -
5HISAH: 5-Hydroxyisourate amidohydrolase | 5-Hydroxyisourate + H2O <-> 5-Hydroxy-2-oxo-4-ureido-2,5-dihydro-1H-imidazole-5-carboxylate + H+ | cytosol | - | WP_002797273.1 or CCO81_RS02010 or WP_002838453.1 | -
PNSDOPRT: Purine nucleoside:orthophosphate ribosyltransferase | Nebularine + phosphate <-> Purine + alpha-D-Ribose 1-phosphate | cytosol | - | FOC43_RS07225 [WP_002779357.1] | -
PUNP3: Purine-Nucleoside Phosphorylase (Guanosine) | Guanosine + phosphate <-> Guanine + alpha-D-Ribose 1-phosphate | cytosol | 2.4.2.1, 2.4.2.15 | FOC43_RS07225 [WP_002779357.1] | -
PUNP4: Purine-Nucleoside Phosphorylase (Deoxyguanosine) | Deoxyguanosine + phosphate <-> 2-Deoxy-D-ribose 1-phosphate + Guanine | cytosol | 2.4.2.1, 2.4.2.4 | FOC43_RS07225 [WP_002779357.1] | -
PUNP2: Purine-Nucleoside Phosphorylase (Deoxyadenosine) | 2-deoxyadenosine + phosphate <-> 2-Deoxy-D-ribose 1-phosphate + Adenine | cytosol | 2.4.2.1 | FOC43_RS07225 [WP_002779357.1] | -
PUNP6: Purine-Nucleoside Phosphorylase (Deoxyinosine) | Deoxyinosine + phosphate <-> 2-Deoxy-D-ribose 1-phosphate + Hypoxanthine | cytosol | 2.4.2.1, 2.4.2.4 | FOC43_RS07225 [WP_002779357.1] | -
PUNP5: Purine-Nucleoside Phosphorylase (Inosine) | Inosine + phosphate <-> Hypoxanthine + alpha-D-Ribose 1-phosphate | cytosol | 2.4.2.1, 2.4.2.15 | FOC43_RS07225 [WP_002779357.1] | -
UICH: 5-Ureido-4-imidazole carboxylate hydrolase | 5-Ureido-4-imidazole carboxylate + H2O + 2 H+ <-> 4-Amino-5-imidazolecarboxylic acid + CO2 + Ammonium | cytosol | - | CCO81_RS06280 | -
URDGLYAH: Ureidoglycine aminohydrolase | H2O + Ureidoglycine <-> Ammonium + (-)-Ureidoglycolate | cytosol | 3.5.3.26 | CCO81_RS06280 | -

Genes: CCO81_RS03025, WP_002797273.1, CCO81_RS02010, WP_002838453.1, FOC43_RS07225, CCO81_RS06280